One subsystem of GCA_006742065.1 (dienerlab/2026_strain_course), a genome-scale metabolic model of an organism or community that the file does not name: 4 reactions.

- 2-Oxoglutarate + L-Alanine <=> Pyruvate + L-Glutamate in the cytosol. L-Alanine:2-oxoglutarate aminotransferase (EC 2.6.1.2), no gene assigned.
- H+ + CO2 + Acetyl-CoA + 2 Reducedferredoxin <=> Pyruvate + CoA + 2 Oxidizedferredoxin in the cytosol. pyruvate ferredoxin oxidoreductase (EC 1.2.7.1), no gene assigned.
- 2 H+ + Pyruvate + CoA + FMN => CO2 + Acetyl-CoA + FMNH2 in the cytosol. PDH2 (EC 1.2.7.1), no gene assigned.
- CoA + 2-Oxobutyrate + 2 Oxidizedferredoxin => H+ + CO2 + Propionyl-CoA + 2 Reducedferredoxin in the cytosol. 2-oxobutanoate:ferredoxin 2-oxidoreductase (CoA-propionylating) (EC 1.2.7.1), no gene assigned.

Subsystem: PWY-8189